Pathway: Peptidoglycan biosynthesis - Thermotoga sp. Cell2
KEGG pathway thz00550
Organism: Thermotoga sp. Cell2 (Prokaryotes > Bacteria > Thermotogota > Thermotoga)
The steps and any description are KEGG's general ones. This genome's genes are matched to them by orthology.
Only part of this genome's gene assignments is listed here.
Class: Metabolism > Glycan biosynthesis and metabolism

Peptidoglycan is a macromolecule made of long aminosugar strands cross-linked by short peptides. It forms the cell wall in bacteria surrounding the cytoplasmic membrane. The glycan strands are typically comprised of repeating N-acetylglucosamine (GlcNAc) and N-acetylmuramic acid (MurNAc) disaccharides. Each MurNAc is linked to a peptide of three to five amino acid residues. Disaccharide subunits are first assembled on the cytoplasmic side of the bacterial membrane on a polyisoprenoid anchor (lipid I and II). Polymerization of disaccharide subunits by transglycosylases and cross-linking of glycan strands by transpeptidases occur on the other side of the membrane. Bacterial cell wall biosynthesis inhibitors form a major class of antibiotics.

Reactions:
  UDP-N-acetyl-alpha-D-glucosamine => UDP-N-acetyl-3-(1-carboxyvinyl)-D-glucosamine. Phosphoenolpyruvate + UDP-N-acetyl-alpha-D-glucosamine <=> UDP-N-acetyl-3-(1-carboxyvinyl)-D-glucosamine + Orthophosphate (R00660, EC 2.5.1.7). Catalysed by UDP-N-acetylglucosamine 1-carboxyvinyltransferase: CELL2_04230.
  UDP-N-acetyl-3-(1-carboxyvinyl)-D-glucosamine => UDP-N-acetylmuramate. UDP-N-acetylmuramate + NAD+ <=> UDP-N-acetyl-3-(1-carboxyvinyl)-D-glucosamine + NADH + H+ (R03191, EC 1.3.1.98). Catalysed by UDP-N-acetylmuramate dehydrogenase: murB (CELL2_05675).
  UDP-N-acetylmuramate => UDP-N-acetylmuramoyl-L-alanine. ATP + UDP-N-acetylmuramate + L-Alanine <=> ADP + Orthophosphate + UDP-N-acetylmuramoyl-L-alanine (R03193, EC 6.3.2.8). Catalysed by UDP-N-acetylmuramate--alanine ligase: CELL2_03605.
  UDP-N-acetylmuramoyl-L-alanine => UDP-N-acetylmuramoyl-L-alanyl-D-glutamate. ATP + UDP-N-acetylmuramoyl-L-alanine + D-Glutamate <=> ADP + Orthophosphate + UDP-N-acetylmuramoyl-L-alanyl-D-glutamate (R02783, EC 6.3.2.9). Catalysed by UDP-N-acetylmuramoylalanine--D-glutamate ligase: CELL2_03590.
  UDPMurNAc(oyl-L-Ala-D-gamma-Glu-L-Lys-D-Ala-D-Ala) + di-trans,poly-cis-Undecaprenyl phosphate => MurAc(oyl-L-Ala-D-gamma-Glu-L-Lys-D-Ala-D-Ala)-diphospho-undecaprenol. UDPMurNAc(oyl-L-Ala-D-gamma-Glu-L-Lys-D-Ala-D-Ala) + di-trans,poly-cis-Undecaprenyl phosphate <=> UMP + MurAc(oyl-L-Ala-D-gamma-Glu-L-Lys-D-Ala-D-Ala)-diphospho-undecaprenol (R05629, EC 2.7.8.13). Catalysed by phospho-N-acetylmuramoyl-pentapeptide-transferase: mraY (CELL2_03585).
  MurAc(oyl-L-Ala-D-gamma-Glu-L-Lys-D-Ala-D-Ala)-diphospho-undecaprenol => Undecaprenyl-diphospho-N-acetylmuramoyl-(N-acetylglucosamine)-L-alanyl-gamma-D-glutamyl-L-lysyl-D-alanyl-D-alanine. MurAc(oyl-L-Ala-D-gamma-Glu-L-Lys-D-Ala-D-Ala)-diphospho-undecaprenol + UDP-N-acetyl-alpha-D-glucosamine <=> Undecaprenyl-diphospho-N-acetylmuramoyl-(N-acetylglucosamine)-L-alanyl-gamma-D-glutamyl-L-lysyl-D-alanyl-D-alanine + UDP (R05662, EC 2.4.1.227). Catalysed by UDP-N-acetylglucosamine--N-acetylmuramyl-(pentapeptide) pyrophosphoryl-undecaprenol N-acetylglucosamine transferase: CELL2_03600.
  UDP-N-acetylmuramoyl-L-alanyl-D-glutamate => UDP-N-acetylmuramoyl-L-alanyl-gamma-D-glutamyl-meso-2,6-diaminopimelate. ATP + UDP-N-acetylmuramoyl-L-alanyl-D-glutamate + meso-2,6-Diaminoheptanedioate <=> ADP + Orthophosphate + UDP-N-acetylmuramoyl-L-alanyl-gamma-D-glutamyl-meso-2,6-diaminopimelate (R02788, EC 6.3.2.13). Catalysed by UDP-N-acetylmuramoyl-L-alanyl-D-glutamate--2,6-diaminopimelate ligase: CELL2_03570.
  UDP-N-acetylmuramoyl-L-alanyl-D-glutamyl-6-carboxy-L-lysyl-D-alanyl-D-alanine + di-trans,poly-cis-Undecaprenyl phosphate => Undecaprenyl-diphospho-N-acetylmuramoyl-L-alanyl-D-glutamyl-meso-2,6-diaminopimeloyl-D-alanyl-D-alanine. UDP-N-acetylmuramoyl-L-alanyl-D-glutamyl-6-carboxy-L-lysyl-D-alanyl-D-alanine + di-trans,poly-cis-Undecaprenyl phosphate <=> UMP + Undecaprenyl-diphospho-N-acetylmuramoyl-L-alanyl-D-glutamyl-meso-2,6-diaminopimeloyl-D-alanyl-D-alanine (R05630, EC 2.7.8.13). Catalysed by phospho-N-acetylmuramoyl-pentapeptide-transferase: mraY.
  Undecaprenyl-diphospho-N-acetylmuramoyl-L-alanyl-D-glutamyl-meso-2,6-diaminopimeloyl-D-alanyl-D-alanine => Undecaprenyl-diphospho-N-acetylmuramoyl-(N-acetylglucosamine)-L-alanyl-D-glutamyl-meso-2,6-diaminopimeloyl-D-alanyl-D-alanine. Undecaprenyl-diphospho-N-acetylmuramoyl-L-alanyl-D-glutamyl-meso-2,6-diaminopimeloyl-D-alanyl-D-alanine + UDP-N-acetyl-alpha-D-glucosamine <=> Undecaprenyl-diphospho-N-acetylmuramoyl-(N-acetylglucosamine)-L-alanyl-D-glutamyl-meso-2,6-diaminopimeloyl-D-alanyl-D-alanine + UDP (R05032, EC 2.4.1.227). Catalysed by UDP-N-acetylglucosamine--N-acetylmuramyl-(pentapeptide) pyrophosphoryl-undecaprenol N-acetylglucosamine transferase: CELL2_03600.
  UDP-N-acetyl-3-(1-carboxyvinyl)-D-glucosamine => UDP-N-acetylmuramate. UDP-N-acetylmuramate + NADP+ <=> UDP-N-acetyl-3-(1-carboxyvinyl)-D-glucosamine + NADPH + H+ (R03192, EC 1.3.1.98). Catalysed by UDP-N-acetylmuramate dehydrogenase: murB.
  D-Alanine <=> D-Alanyl-D-alanine. ATP + 2 D-Alanine <=> ADP + Orthophosphate + D-Alanyl-D-alanine (R01150, EC 6.3.2.4). Catalysed by D-alanine-D-alanine ligase: CELL2_03460.
  di-trans,poly-cis-Undecaprenyl diphosphate => di-trans,poly-cis-Undecaprenyl phosphate. di-trans,poly-cis-Undecaprenyl diphosphate + H2O <=> di-trans,poly-cis-Undecaprenyl phosphate + Orthophosphate (R05627, EC 3.6.1.27). Catalysed by undecaprenyl-diphosphatase: CELL2_00185.

Other genes on the map:
  CELL2_03595: cell cycle protein [K03588; EC 2.4.99.28]
  CELL2_01790: penicillin-binding protein 2 [K05515; EC 3.4.16.4]
